Pathway: Biosynthesis of amino acids - Selenomonas ruminantium subsp. lactilytica
KEGG pathway sri01230
Organism: Selenomonas ruminantium subsp. lactilytica (Prokaryotes > Bacteria > other Bacillota > Selenomonas)
Genes are placed on KEGG's reference pathway by orthology. The organism may not use every step.
Class: Pathway map

Valine/isoleucine biosynthesis, pyruvate => valine / 2-oxobutanoate => isoleucine (module M00019, complete in this genome)
Step 1: Pyruvate => (S)-2-Acetolactate. (S)-2-Acetolactate + CO2 <=> 2 Pyruvate (R00226, EC 2.2.1.6). Catalysed by acetolactate synthase I/II/III large subunit: ilvB (SELR_01810), ilvB (SELR_16410); acetolactate synthase I/III small subunit: ilvH (SELR_01820), ilvH (SELR_16460).
Step 2: (S)-2-Acetolactate <=> 3-Hydroxy-3-methyl-2-oxobutanoic acid (R05071, EC 1.1.1.86). Catalysed by ketol-acid reductoisomerase: ilvC (SELR_16450).
Step 3: 3-Hydroxy-3-methyl-2-oxobutanoic acid => (R)-2,3-Dihydroxy-3-methylbutanoate. (R)-2,3-Dihydroxy-3-methylbutanoate + NADP+ <=> 3-Hydroxy-3-methyl-2-oxobutanoic acid + NADPH + H+ (R04440, EC 1.1.1.86). Catalysed by ketol-acid reductoisomerase: ilvC.
* Alternative to steps 2-3: (S)-2-Acetolactate => (R)-2,3-Dihydroxy-3-methylbutanoate. (R)-2,3-Dihydroxy-3-methylbutanoate + NADP+ <=> (S)-2-Acetolactate + NADPH + H+ (R04439, EC 1.1.1.86). Catalysed by ketol-acid reductoisomerase: ilvC.
Step 4: (R)-2,3-Dihydroxy-3-methylbutanoate => 3-Methyl-2-oxobutanoic acid. (R)-2,3-Dihydroxy-3-methylbutanoate <=> 3-Methyl-2-oxobutanoic acid + H2O (R04441, EC 4.2.1.9). Catalysed by dihydroxy-acid dehydratase: ilvD (SELR_16940).
Step 5: 3-Methyl-2-oxobutanoic acid <=> L-Valine. L-Valine + 2-Oxoglutarate <=> 3-Methyl-2-oxobutanoic acid + L-Glutamate (R01214, EC 2.6.1.42). Catalysed by branched-chain amino acid aminotransferase: ilvE (SELR_16930), ilvE (SELR_17360).
Step 6: New starting compound: 2-Oxobutanoate => (S)-2-Aceto-2-hydroxybutanoate. Pyruvate + 2-Oxobutanoate <=> (S)-2-Aceto-2-hydroxybutanoate + CO2 (R08648, EC 2.2.1.6). Catalysed by acetolactate synthase I/II/III large subunit: ilvB; acetolactate synthase I/III small subunit: ilvH.
Step 7: (S)-2-Aceto-2-hydroxybutanoate <=> (R)-3-Hydroxy-3-methyl-2-oxopentanoate (R05069, EC 1.1.1.86). Catalysed by ketol-acid reductoisomerase: ilvC.
Step 8: (R)-3-Hydroxy-3-methyl-2-oxopentanoate => (R)-2,3-Dihydroxy-3-methylpentanoate. (R)-2,3-Dihydroxy-3-methylpentanoate + NADP+ <=> (R)-3-Hydroxy-3-methyl-2-oxopentanoate + NADPH + H+ (R05068, EC 1.1.1.86). Catalysed by ketol-acid reductoisomerase: ilvC.
Step 9: (R)-2,3-Dihydroxy-3-methylpentanoate => (S)-3-Methyl-2-oxopentanoic acid. (R)-2,3-Dihydroxy-3-methylpentanoate <=> (S)-3-Methyl-2-oxopentanoic acid + H2O (R05070, EC 4.2.1.9). Catalysed by dihydroxy-acid dehydratase: ilvD.
Step 10: (S)-3-Methyl-2-oxopentanoic acid <=> L-Isoleucine. L-Isoleucine + 2-Oxoglutarate <=> (S)-3-Methyl-2-oxopentanoic acid + L-Glutamate (R02199, EC 2.6.1.42). Catalysed by branched-chain amino acid aminotransferase: ilvE.

Lysine biosynthesis, DAP aminotransferase pathway, aspartate => lysine (module M00527, complete in this genome)
Step 1: L-Aspartate => 4-Phospho-L-aspartate. ATP + L-Aspartate <=> ADP + 4-Phospho-L-aspartate (R00480, EC 2.7.2.4). Catalysed by aspartate kinase: SELR_11600.
Step 2: 4-Phospho-L-aspartate => L-Aspartate 4-semialdehyde. L-Aspartate 4-semialdehyde + Orthophosphate + NADP+ <=> 4-Phospho-L-aspartate + NADPH + H+ (R02291, EC 1.2.1.11). Catalysed by aspartate-semialdehyde dehydrogenase: asd (SELR_11480).
Step 3: L-Aspartate 4-semialdehyde => (2S,4S)-4-Hydroxy-2,3,4,5-tetrahydrodipicolinate. L-Aspartate 4-semialdehyde + Pyruvate <=> (2S,4S)-4-Hydroxy-2,3,4,5-tetrahydrodipicolinate + H2O (R10147, EC 4.3.3.7). Catalysed by 4-hydroxy-tetrahydrodipicolinate synthase: dapA (SELR_20250).
Step 4: (2S,4S)-4-Hydroxy-2,3,4,5-tetrahydrodipicolinate => 2,3,4,5-Tetrahydrodipicolinate. 2,3,4,5-Tetrahydrodipicolinate + NAD+ + H2O <=> (2S,4S)-4-Hydroxy-2,3,4,5-tetrahydrodipicolinate + NADH + H+ (R04198, EC 1.17.1.8). Catalysed by 4-hydroxy-tetrahydrodipicolinate reductase: dapB (SELR_11470). Alternatively: 2,3,4,5-Tetrahydrodipicolinate + NADP+ + H2O <=> (2S,4S)-4-Hydroxy-2,3,4,5-tetrahydrodipicolinate + NADPH + H+ (R04199, EC 1.17.1.8). Catalysed by 4-hydroxy-tetrahydrodipicolinate reductase: dapB.
Step 5: 2,3,4,5-Tetrahydrodipicolinate => LL-2,6-Diaminoheptanedioate. LL-2,6-Diaminoheptanedioate + 2-Oxoglutarate <=> 2,3,4,5-Tetrahydrodipicolinate + L-Glutamate + H2O (R07613, EC 2.6.1.83). Catalysed by LL-diaminopimelate aminotransferase: dapL (SELR_16200).
Step 6: LL-2,6-Diaminoheptanedioate <=> meso-2,6-Diaminoheptanedioate (R02735, EC 5.1.1.7). Catalysed by diaminopimelate epimerase: dapF (SELR_15760).
Step 7: meso-2,6-Diaminoheptanedioate => L-Lysine. meso-2,6-Diaminoheptanedioate <=> L-Lysine + CO2 (R00451, EC 4.1.1.20). Catalysed by diaminopimelate decarboxylase: SELR_17380, lysA (SELR_25540).

Histidine biosynthesis, PRPP => histidine (module M00026, complete in this genome)
Step 1: 5-Phospho-alpha-D-ribose 1-diphosphate => 1-(5-Phospho-D-ribosyl)-ATP. 1-(5-Phospho-D-ribosyl)-ATP + Diphosphate <=> ATP + 5-Phospho-alpha-D-ribose 1-diphosphate (R01071, EC 2.4.2.17). Catalysed by ATP phosphoribosyltransferase: hisG (SELR_15170); ATP phosphoribosyltransferase regulatory subunit: hisZ (SELR_15190).
Step 2: 1-(5-Phospho-D-ribosyl)-ATP => Phosphoribosyl-AMP. 1-(5-Phospho-D-ribosyl)-ATP + H2O <=> Phosphoribosyl-AMP + Diphosphate (R04035, EC 3.6.1.31). Catalysed by phosphoribosyl-AMP cyclohydrolase / phosphoribosyl-ATP pyrophosphohydrolase: hisIE (SELR_15780).
Step 3: Phosphoribosyl-AMP => 5-(5-Phospho-D-ribosylaminoformimino)-1-(5-phosphoribosyl)-imidazole-4-carboxamide. Phosphoribosyl-AMP + H2O <=> 5-(5-Phospho-D-ribosylaminoformimino)-1-(5-phosphoribosyl)-imidazole-4-carboxamide (R04037, EC 3.5.4.19). Catalysed by phosphoribosyl-AMP cyclohydrolase / phosphoribosyl-ATP pyrophosphohydrolase: hisIE.
Step 4: 5-(5-Phospho-D-ribosylaminoformimino)-1-(5-phosphoribosyl)-imidazole-4-carboxamide <=> N-(5'-Phospho-D-1'-ribulosylformimino)-5-amino-1-(5''-phospho-D-ribosyl)-4-imidazolecarboxamide (R04640, EC 5.3.1.16). Catalysed by phosphoribosylformimino-5-aminoimidazole carboxamide ribotide isomerase: hisA (SELR_15120).
Step 5: N-(5'-Phospho-D-1'-ribulosylformimino)-5-amino-1-(5''-phospho-D-ribosyl)-4-imidazolecarboxamide => D-erythro-1-(Imidazol-4-yl)glycerol 3-phosphate. N-(5'-Phospho-D-1'-ribulosylformimino)-5-amino-1-(5''-phospho-D-ribosyl)-4-imidazolecarboxamide + L-Glutamine <=> D-erythro-1-(Imidazol-4-yl)glycerol 3-phosphate + 1-(5'-Phosphoribosyl)-5-amino-4-imidazolecarboxamide + L-Glutamate (R04558, EC 4.3.2.10). Catalysed by imidazole glycerol-phosphate synthase subunit HisF: hisF (SELR_15790); imidazole glycerol-phosphate synthase subunit HisH: hisH (SELR_15130).
Step 6: D-erythro-1-(Imidazol-4-yl)glycerol 3-phosphate => 3-(Imidazol-4-yl)-2-oxopropyl phosphate. D-erythro-1-(Imidazol-4-yl)glycerol 3-phosphate <=> 3-(Imidazol-4-yl)-2-oxopropyl phosphate + H2O (R03457, EC 4.2.1.19). Catalysed by imidazoleglycerol-phosphate dehydratase: hisB (SELR_15140).
Step 7: 3-(Imidazol-4-yl)-2-oxopropyl phosphate => L-Histidinol phosphate. L-Histidinol phosphate + 2-Oxoglutarate <=> 3-(Imidazol-4-yl)-2-oxopropyl phosphate + L-Glutamate (R03243, EC 2.6.1.9). Catalysed by histidinol-phosphate aminotransferase: hisC (SELR_15150), hisC (SELR_pSRC102500).
Step 8: L-Histidinol phosphate => L-Histidinol. L-Histidinol phosphate + H2O <=> L-Histidinol + Orthophosphate (R03013, EC 3.1.3.15). Catalysed by histidinol-phosphatase (PHP family): hisJ (SELR_24820), hisJ (SELR_25510), SELR_pSRC200380.
Step 9: L-Histidinol => L-Histidinal. L-Histidinol + NAD+ <=> L-Histidinal + NADH + H+ (R03012, EC 1.1.1.23). Catalysed by histidinol dehydrogenase: hisD (SELR_15160).
Step 10: L-Histidinal => L-Histidine. L-Histidinal + H2O + NAD+ <=> L-Histidine + NADH + H+ (R01163, EC 1.1.1.23). Catalysed by histidinol dehydrogenase: hisD.

Tryptophan biosynthesis, chorismate => tryptophan (module M00023, complete in this genome)
Step 1: Chorismate => Anthranilate. Chorismate + Ammonia <=> Anthranilate + Pyruvate + H2O (R00985, EC 4.1.3.27). Catalysed by anthranilate synthase component I: trpE (SELR_10140); anthranilate synthase component II: trpG (SELR_10150). Alternatively: Chorismate + L-Glutamine <=> Anthranilate + Pyruvate + L-Glutamate (R00986, EC 4.1.3.27). Catalysed by anthranilate synthase component I: trpE; anthranilate synthase component II: trpG.
Step 2: Anthranilate => N-(5-Phospho-D-ribosyl)anthranilate. N-(5-Phospho-D-ribosyl)anthranilate + Diphosphate <=> Anthranilate + 5-Phospho-alpha-D-ribose 1-diphosphate (R01073, EC 2.4.2.18). Catalysed by anthranilate phosphoribosyltransferase: trpD (SELR_09990).
Step 3: N-(5-Phospho-D-ribosyl)anthranilate <=> 1-(2-Carboxyphenylamino)-1-deoxy-D-ribulose 5-phosphate (R03509, EC 5.3.1.24). Catalysed by phosphoribosylanthranilate isomerase: trpF (SELR_18720).
Step 4: 1-(2-Carboxyphenylamino)-1-deoxy-D-ribulose 5-phosphate => Indoleglycerol phosphate. 1-(2-Carboxyphenylamino)-1-deoxy-D-ribulose 5-phosphate <=> Indoleglycerol phosphate + CO2 + H2O (R03508, EC 4.1.1.48). Catalysed by indole-3-glycerol phosphate synthase: trpC (SELR_10000).
Step 5: Indoleglycerol phosphate => L-Tryptophan. L-Serine + Indoleglycerol phosphate <=> L-Tryptophan + D-Glyceraldehyde 3-phosphate + H2O (R02722, EC 4.2.1.20). Catalysed by tryptophan synthase alpha chain: trpA (SELR_10020); tryptophan synthase beta chain: trpB (SELR_10010).

Glycolysis, core module involving three-carbon compounds (module M00002, complete in this genome)
Step 1: Glycerone phosphate <=> D-Glyceraldehyde 3-phosphate. D-Glyceraldehyde 3-phosphate <=> Glycerone phosphate (R01015, EC 5.3.1.1). Catalysed by triosephosphate isomerase (TIM): tpiA (SELR_24170).
Step 2: D-Glyceraldehyde 3-phosphate <=> 3-Phospho-D-glyceroyl phosphate. D-Glyceraldehyde 3-phosphate + Orthophosphate + NAD+ <=> 3-Phospho-D-glyceroyl phosphate + NADH + H+ (R01061, EC 1.2.1.12). Catalysed by glyceraldehyde 3-phosphate dehydrogenase (phosphorylating): gap (SELR_24190).
Step 3: 3-Phospho-D-glyceroyl phosphate <=> 3-Phospho-D-glycerate. ATP + 3-Phospho-D-glycerate <=> ADP + 3-Phospho-D-glyceroyl phosphate (R01512, EC 2.7.2.3). Catalysed by phosphoglycerate kinase: pgk (SELR_24180).
Step 4: 3-Phospho-D-glycerate <=> 2-Phospho-D-glycerate. 2-Phospho-D-glycerate <=> 3-Phospho-D-glycerate (R01518, EC 5.4.2.12). Catalysed by 2,3-bisphosphoglycerate-independent phosphoglycerate mutase: gpmI (SELR_24160).
Step 5: 2-Phospho-D-glycerate <=> Phosphoenolpyruvate. 2-Phospho-D-glycerate <=> Phosphoenolpyruvate + H2O (R00658, EC 4.2.1.11). Catalysed by enolase 1/2/3: eno (SELR_pSRC100040).
Step 6: Phosphoenolpyruvate => Pyruvate. ATP + Pyruvate <=> ADP + Phosphoenolpyruvate (R00200, EC 2.7.1.40). Catalysed by pyruvate kinase: pykA (SELR_01230).

Threonine biosynthesis, aspartate => homoserine => threonine (module M00018, complete in this genome)
Step 1: L-Aspartate => 4-Phospho-L-aspartate. Reaction R00480 (SELR_11600), as in step 1 of module M00527.
Step 2: 4-Phospho-L-aspartate => L-Aspartate 4-semialdehyde. Reaction R02291 (asd), as in step 2 of module M00527.
Step 3: L-Aspartate 4-semialdehyde => L-Homoserine. L-Homoserine + NAD+ <=> L-Aspartate 4-semialdehyde + NADH + H+ (R01773, EC 1.1.1.3). Catalysed by homoserine dehydrogenase: hom (SELR_10220). Alternatively: L-Homoserine + NADP+ <=> L-Aspartate 4-semialdehyde + NADPH + H+ (R01775, EC 1.1.1.3). Catalysed by homoserine dehydrogenase: hom.
Step 4: L-Homoserine => O-Phospho-L-homoserine. ATP + L-Homoserine <=> ADP + O-Phospho-L-homoserine (R01771, EC 2.7.1.39). Catalysed by homoserine kinase: thrB (SELR_10230).
Step 5: O-Phospho-L-homoserine => L-Threonine. O-Phospho-L-homoserine + H2O <=> L-Threonine + Orthophosphate (R01466, EC 4.2.3.1). Catalysed by threonine synthase: thrC (SELR_00180), thrC (SELR_19610), thrC (SELR_pSRC101070).

Ornithine biosynthesis, glutamate => ornithine (module M00028, complete in this genome)
Step 1: L-Glutamate => N-Acetyl-L-glutamate. Acetyl-CoA + L-Glutamate <=> CoA + N-Acetyl-L-glutamate (R00259, EC 2.3.1.1). Catalysed by amino-acid N-acetyltransferase: SELR_10070; glutamate N-acetyltransferase / amino-acid N-acetyltransferase: argJ (SELR_20100).
Step 2: N-Acetyl-L-glutamate => N-Acetyl-L-glutamate 5-phosphate. ATP + N-Acetyl-L-glutamate <=> ADP + N-Acetyl-L-glutamate 5-phosphate (R02649, EC 2.7.2.8). Catalysed by acetylglutamate kinase: argB (SELR_20090).
Step 3: N-Acetyl-L-glutamate 5-phosphate => N-Acetyl-L-glutamate 5-semialdehyde. N-Acetyl-L-glutamate 5-semialdehyde + Orthophosphate + NADP+ <=> N-Acetyl-L-glutamate 5-phosphate + NADPH + H+ (R03443, EC 1.2.1.38). Catalysed by N-acetyl-gamma-glutamyl-phosphate reductase: argC (SELR_20110).
Step 4: N-Acetyl-L-glutamate 5-semialdehyde => N-Acetylornithine. N-Acetylornithine + 2-Oxoglutarate <=> N-Acetyl-L-glutamate 5-semialdehyde + L-Glutamate (R02283, EC 2.6.1.11). Catalysed by acetylornithine/N-succinyldiaminopimelate aminotransferase: argD (SELR_20080).
Step 5: N-Acetylornithine => L-Ornithine. N-Acetylornithine + L-Glutamate <=> L-Ornithine + N-Acetyl-L-glutamate (R02282, EC 2.3.1.35). Catalysed by glutamate N-acetyltransferase / amino-acid N-acetyltransferase: argJ.

Phenylalanine biosynthesis, chorismate => phenylpyruvate => phenylalanine (module M00024, complete in this genome)
Step 1: Chorismate <=> Prephenate (R01715, EC 5.4.99.5). Catalysed by chorismate mutase: aroH (SELR_20150); chorismate mutase: SELR_10210.
Step 2: Prephenate => Phenylpyruvate. Prephenate <=> Phenylpyruvate + H2O + CO2 (R01373, EC 4.2.1.51, 4.2.1.91). Catalysed by cyclohexadienyl dehydratase: pheC (SELR_07540); prephenate dehydratase: pheA (SELR_03330).
Step 3: Phenylpyruvate => L-Phenylalanine. L-Phenylalanine + 2-Oxoglutarate <=> Phenylpyruvate + L-Glutamate (R00694, EC 2.6.1.1, 2.6.1.57, 2.6.1.9). Catalysed by histidinol-phosphate aminotransferase: hisC; aromatic-amino-acid transaminase: aspC (SELR_11610); aspartate aminotransferase: SELR_15390.

Tyrosine biosynthesis, chorismate => HPP => tyrosine (module M00025, complete in this genome)
Step 1: Chorismate => Prephenate. Reaction R01715 (aroH, SELR_10210), as in step 1 of module M00024.
Step 2: Prephenate => 3-(4-Hydroxyphenyl)pyruvate. Prephenate + NAD+ <=> 3-(4-Hydroxyphenyl)pyruvate + CO2 + NADH + H+ (R01728, EC 1.3.1.12). Catalysed by prephenate dehydrogenase: tyrA (SELR_10090).
Step 3: 3-(4-Hydroxyphenyl)pyruvate => L-Tyrosine. L-Tyrosine + 2-Oxoglutarate <=> 3-(4-Hydroxyphenyl)pyruvate + L-Glutamate (R00734, EC 2.6.1.1, 2.6.1.57, 2.6.1.9). Catalysed by histidinol-phosphate aminotransferase: hisC; aromatic-amino-acid transaminase: aspC; aspartate aminotransferase: SELR_15390.

Proline biosynthesis, glutamate => proline (module M00015, complete in this genome)
Step 1: L-Glutamate => L-Glutamyl 5-phosphate. ATP + L-Glutamate <=> ADP + L-Glutamyl 5-phosphate (R00239, EC 2.7.2.11). Catalysed by glutamate 5-kinase: proB (SELR_23230).
Step 2: L-Glutamyl 5-phosphate => L-Glutamate 5-semialdehyde. L-Glutamate 5-semialdehyde + Orthophosphate + NADP+ <=> L-Glutamyl 5-phosphate + NADPH + H+ (R03313, EC 1.2.1.41). Catalysed by glutamate-5-semialdehyde dehydrogenase: proA (SELR_23220).
Step 3: L-Glutamate 5-semialdehyde => (S)-1-Pyrroline-5-carboxylate. L-Glutamate 5-semialdehyde <=> (S)-1-Pyrroline-5-carboxylate + H2O (R03314). Non-enzymatic.
Step 4: (S)-1-Pyrroline-5-carboxylate => L-Proline. L-Proline + NADP+ <=> (S)-1-Pyrroline-5-carboxylate + NADPH + H+ (R01251, EC 1.5.1.2). Catalysed by pyrroline-5-carboxylate reductase: proC (SELR_03170).

Arginine biosynthesis, ornithine => arginine (module M00844, complete in this genome)
Step 1: Carbamoyl phosphate + L-Ornithine => L-Citrulline. Carbamoyl phosphate + L-Ornithine <=> Orthophosphate + L-Citrulline (R01398, EC 2.1.3.3). Catalysed by ornithine carbamoyltransferase: argF (SELR_20070).
Step 2: L-Citrulline + L-Aspartate => N-(L-Arginino)succinate. ATP + L-Citrulline + L-Aspartate <=> AMP + Diphosphate + N-(L-Arginino)succinate (R01954, EC 6.3.4.5). Catalysed by argininosuccinate synthase: argG (SELR_20060).
Step 3: N-(L-Arginino)succinate => L-Arginine + Fumarate. N-(L-Arginino)succinate <=> Fumarate + L-Arginine (R01086, EC 4.3.2.1). Catalysed by argininosuccinate lyase: argH (SELR_20050).

Cysteine biosynthesis, serine => cysteine (module M00021, complete in this genome)
Step 1: L-Serine => O-Acetyl-L-serine. L-Serine + Acetyl-CoA <=> O-Acetyl-L-serine + CoA (R00586, EC 2.3.1.30). Catalysed by serine O-acetyltransferase: SELR_06150.
Step 2: O-Acetyl-L-serine + Hydrogen sulfide => L-Cysteine. O-Acetyl-L-serine + Hydrogen sulfide <=> L-Cysteine + Acetate (R00897, EC 2.5.1.47). Catalysed by cysteine synthase: cysM (SELR_08730), cysK (SELR_27830).

Methionine biosynthesis, aspartate => homoserine => methionine (module M00017, partly present)
Step 1: L-Aspartate => 4-Phospho-L-aspartate. Reaction R00480 (SELR_11600), as in step 1 of module M00527.
Step 2: 4-Phospho-L-aspartate => L-Aspartate 4-semialdehyde. Reaction R02291 (asd), as in step 2 of module M00527.
Step 3: L-Aspartate 4-semialdehyde => L-Homoserine. Reaction R01773 (hom), as in step 3 of module M00018. Alternatively: Reaction R01775 (hom), as in step 3 of module M00018.
Step 4: L-Homoserine => O-Succinyl-L-homoserine. Succinyl-CoA + L-Homoserine <=> CoA + O-Succinyl-L-homoserine (R01777, EC 2.3.1.46). Catalysed by homoserine O-succinyltransferase/O-acetyltransferase: metA (SELR_25320).
Step 5: O-Succinyl-L-homoserine => L-Cystathionine. Reaction R03260. No gene is listed for this step.
Step 6: From the product of step 3: L-Homoserine => O-Phospho-L-homoserine. Reaction R01771 (thrB), as in step 4 of module M00018.
Step 7: O-Phospho-L-homoserine => L-Cystathionine. Reaction R13363. No gene is listed for this step.
Step 8: L-Cystathionine => L-Homocysteine. L-Cystathionine + H2O <=> L-Homocysteine + Ammonia + Pyruvate (R01286, EC 4.4.1.13). Catalysed by cysteine-S-conjugate beta-lyase: metB (SELR_27840).
Step 9: L-Homocysteine => L-Methionine. 5-Methyltetrahydrofolate + L-Homocysteine <=> Tetrahydrofolate + L-Methionine (R00946, EC 2.1.1.13). Catalysed by 5-methyltetrahydrofolate--homocysteine methyltransferase: SELR_28120.

Shikimate pathway, phosphoenolpyruvate + erythrose-4P => chorismate (module M00022, partly present)
Step 1: Phosphoenolpyruvate + D-Erythrose 4-phosphate => 2-Dehydro-3-deoxy-D-arabino-heptonate 7-phosphate. Phosphoenolpyruvate + D-Erythrose 4-phosphate + H2O <=> 2-Dehydro-3-deoxy-D-arabino-heptonate 7-phosphate + Orthophosphate (R01826, EC 2.5.1.54). Catalysed by 3-deoxy-7-phosphoheptulonate synthase: aroF (SELR_03340), aroF (SELR_10080).
Step 2: 2-Dehydro-3-deoxy-D-arabino-heptonate 7-phosphate => 3-Dehydroquinate. 2-Dehydro-3-deoxy-D-arabino-heptonate 7-phosphate <=> 3-Dehydroquinate + Orthophosphate (R03083, EC 4.2.3.4). Catalysed by 3-dehydroquinate synthase: aroB (SELR_20260).
Step 3: 3-Dehydroquinate => 3-Dehydroshikimate. 3-Dehydroquinate <=> 3-Dehydroshikimate + H2O (R03084, EC 4.2.1.10). Catalysed by 3-dehydroquinate dehydratase II: aroQ (SELR_15310).
Step 4: 3-Dehydroshikimate => Shikimate. Reaction R02413. No gene is listed for this step.
Step 5: Shikimate => Shikimate 3-phosphate. ATP + Shikimate <=> ADP + Shikimate 3-phosphate (R02412, EC 2.7.1.71). Catalysed by shikimate kinase: aroK (SELR_20270).
Step 6: Shikimate 3-phosphate => 5-O-(1-Carboxyvinyl)-3-phosphoshikimate. Phosphoenolpyruvate + Shikimate 3-phosphate <=> Orthophosphate + 5-O-(1-Carboxyvinyl)-3-phosphoshikimate (R03460, EC 2.5.1.19). Catalysed by 3-phosphoshikimate 1-carboxyvinyltransferase: aroA (SELR_19410).
Step 7: 5-O-(1-Carboxyvinyl)-3-phosphoshikimate => Chorismate. 5-O-(1-Carboxyvinyl)-3-phosphoshikimate <=> Chorismate + Orthophosphate (R01714, EC 4.2.3.5). Catalysed by chorismate synthase: aroC (SELR_20280).

Pentose phosphate pathway, non-oxidative phase, fructose-6P => ribose-5P (module M00007, partly present)
Step 1: D-Fructose 6-phosphate + D-Glyceraldehyde 3-phosphate <=> D-Erythrose 4-phosphate + D-Xylulose 5-phosphate (R01067, EC 2.2.1.1). Catalysed by transketolase: tkt (SELR_20140).
Step 2: D-Erythrose 4-phosphate + D-Fructose 6-phosphate <=> Sedoheptulose 7-phosphate + D-Glyceraldehyde 3-phosphate. Reaction R08575. No gene is listed for this step.
Step 3: Sedoheptulose 7-phosphate + D-Glyceraldehyde 3-phosphate <=> D-Ribose 5-phosphate + D-Xylulose 5-phosphate (R01641, EC 2.2.1.1). Catalysed by transketolase: tkt.
Step 4: D-Xylulose 5-phosphate <=> D-Ribulose 5-phosphate. D-Ribulose 5-phosphate <=> D-Xylulose 5-phosphate (R01529, EC 5.1.3.1). Catalysed by ribulose-phosphate 3-epimerase: rpe (SELR_17530), SELR_23390, SELR_23430.
Step 5: D-Ribulose 5-phosphate <=> D-Ribose 5-phosphate. D-Ribose 5-phosphate <=> D-Ribulose 5-phosphate (R01056, EC 5.3.1.6). Catalysed by ribose 5-phosphate isomerase B: rpiB (SELR_06230), rpiB (SELR_26270).

Isoleucine biosynthesis, pyruvate => 2-oxobutanoate (module M00535, partly present)
Step 1: Pyruvate => (R)-2-Methylmalate. Reaction R07399. No gene is listed for this step.
Step 2: (R)-2-Methylmalate => 2-Methylmaleate. (R)-2-Methylmalate <=> 2-Methylmaleate + H2O (R03896, EC 4.2.1.35). Catalysed by 3-isopropylmalate/(R)-2-methylmalate dehydratase large subunit: leuC (SELR_16440); 3-isopropylmalate/(R)-2-methylmalate dehydratase small subunit: leuD (SELR_16430).
Step 3: 2-Methylmaleate => D-erythro-3-Methylmalate. 2-Methylmaleate + H2O <=> D-erythro-3-Methylmalate (R03898, EC 4.2.1.35). Catalysed by 3-isopropylmalate/(R)-2-methylmalate dehydratase large subunit: leuC; 3-isopropylmalate/(R)-2-methylmalate dehydratase small subunit: leuD.
Step 4: D-erythro-3-Methylmalate => 2-Oxobutanoate. 2-Oxobutanoate + CO2 + NADH + H+ <=> D-erythro-3-Methylmalate + NAD+ (R00994, EC 1.1.1.85). Catalysed by 3-isopropylmalate dehydrogenase: leuB (SELR_16420).

Serine biosynthesis, glycerate-3P => serine (module M00020, partly present)
Step 1: 3-Phospho-D-glycerate <=> 3-Phosphonooxypyruvate. 3-Phospho-D-glycerate + NAD+ <=> 3-Phosphonooxypyruvate + NADH + H+ (R01513, EC 1.1.1.95). Catalysed by D-3-phosphoglycerate dehydrogenase / 2-oxoglutarate reductase: serA (SELR_19360).
Step 2: 3-Phosphonooxypyruvate <=> O-Phospho-L-serine. O-Phospho-L-serine + 2-Oxoglutarate <=> 3-Phosphonooxypyruvate + L-Glutamate (R04173, EC 2.6.1.52). Catalysed by phosphoserine aminotransferase: serC (SELR_09980).
Step 3: O-Phospho-L-serine => L-Serine. Reaction R00582. No gene is listed for this step.

Formaldehyde assimilation, ribulose monophosphate pathway (module M00345, partly present)
Step 1: D-Ribulose 5-phosphate + Formaldehyde <=> D-arabino-Hex-3-ulose 6-phosphate. Reaction R05338. No gene is listed for this step.
Step 2: D-arabino-Hex-3-ulose 6-phosphate <=> D-Fructose 6-phosphate. Reaction R05339. No gene is listed for this step.
Step 3: D-Fructose 6-phosphate <=> D-Fructose 1,6-bisphosphate. ATP + D-Fructose 6-phosphate <=> ADP + D-Fructose 1,6-bisphosphate (R00756, EC 2.7.1.11). Catalysed by 6-phosphofructokinase 1: pfkA (SELR_25610), pfkA (SELR_28140); ATP-dependent phosphofructokinase / diphosphate-dependent phosphofructokinase: SELR_06670.
Step 4: D-Fructose 1,6-bisphosphate <=> D-Glyceraldehyde 3-phosphate. D-Fructose 1,6-bisphosphate <=> Glycerone phosphate + D-Glyceraldehyde 3-phosphate (R01068, EC 4.1.2.13). Catalysed by fructose-bisphosphate aldolase, class II: fba (SELR_11550).

Further reactions
* N-Succinyl-2-L-amino-6-oxoheptanedioate => N-Succinyl-LL-2,6-diaminoheptanedioate. N-Succinyl-LL-2,6-diaminoheptanedioate + 2-Oxoglutarate <=> N-Succinyl-2-L-amino-6-oxoheptanedioate + L-Glutamate (R04475, EC 2.6.1.17). Catalysed by acetylornithine/N-succinyldiaminopimelate aminotransferase: argD.
* L-2-Amino-6-oxoheptanedioate => meso-2,6-Diaminoheptanedioate. meso-2,6-Diaminoheptanedioate + NADP+ + H2O <=> L-2-Amino-6-oxoheptanedioate + Ammonia + NADPH + H+ (R02755, EC 1.4.1.16). Catalysed by diaminopimelate dehydrogenase: ddh (SELR_03300).
* L-Threonine => 2-Oxobutanoate. L-Threonine <=> 2-Oxobutanoate + Ammonia (R00996, EC 4.3.1.19). Catalysed by threonine dehydratase: ilvA (SELR_24940).
* L-Methionine => S-Adenosyl-L-methionine. Orthophosphate + Diphosphate + S-Adenosyl-L-methionine <=> ATP + L-Methionine + H2O (R00177, EC 2.5.1.6). Catalysed by S-adenosylmethionine synthetase: metK (SELR_14880).
* Prephenate => L-Arogenate. Oxaloacetate + L-Arogenate <=> L-Aspartate + Prephenate (R01731, EC 2.6.1.57). Catalysed by aromatic-amino-acid transaminase: aspC.
* L-Arogenate => L-Phenylalanine. L-Arogenate <=> L-Phenylalanine + H2O + CO2 (R00691, EC 4.2.1.51, 4.2.1.91). Catalysed by cyclohexadienyl dehydratase: pheC; prephenate dehydratase: pheA.
* D-Ribose 5-phosphate => 5-Phospho-alpha-D-ribose 1-diphosphate. ATP + D-Ribose 5-phosphate <=> AMP + 5-Phospho-alpha-D-ribose 1-diphosphate (R01049, EC 2.7.6.1). Catalysed by ribose-phosphate pyrophosphokinase: prs (SELR_18920).
* 3-Methyl-2-oxobutanoic acid => alpha-Isopropylmalate. alpha-Isopropylmalate + CoA <=> Acetyl-CoA + 3-Methyl-2-oxobutanoic acid + H2O (R01213, EC 2.3.3.13). Catalysed by 2-isopropylmalate synthase: leuA (SELR_07410).
* alpha-Isopropylmalate => (2R,3S)-3-Isopropylmalate. (2R,3S)-3-Isopropylmalate <=> alpha-Isopropylmalate (R10170, EC 4.2.1.33). Catalysed by 3-isopropylmalate/(R)-2-methylmalate dehydratase large subunit: leuC; 3-isopropylmalate/(R)-2-methylmalate dehydratase small subunit: leuD.
* (2R,3S)-3-Isopropylmalate => 4-Methyl-2-oxopentanoate. (2R,3S)-3-Isopropylmalate + NAD+ <=> 4-Methyl-2-oxopentanoate + CO2 + NADH + H+ (R10052, EC 1.1.1.85). Catalysed by 3-isopropylmalate dehydrogenase: leuB.
* L-Aspartate <=> Oxaloacetate. L-Aspartate + 2-Oxoglutarate <=> Oxaloacetate + L-Glutamate (R00355, EC 2.6.1.1). Catalysed by aspartate aminotransferase: SELR_15390.
* L-Glutamate => L-Glutamine. ATP + L-Glutamate + Ammonia <=> ADP + Orthophosphate + L-Glutamine (R00253, EC 6.3.1.2). Catalysed by glutamine synthetase: glnA (SELR_17080).
* L-Glutamine => L-Glutamate. 2 L-Glutamate + NADP+ <=> L-Glutamine + 2-Oxoglutarate + NADPH + H+ (R00114, EC 1.4.1.13). Catalysed by glutamate synthase (NADPH) large chain: gltB (SELR_28050); glutamate synthase (NADPH) small chain: gltX (SELR_01460), gltA (SELR_21580).
* Glycine <=> L-Serine. 5,10-Methylenetetrahydrofolate + Glycine + H2O <=> Tetrahydrofolate + L-Serine (R00945, EC 2.1.2.1). Catalysed by glycine hydroxymethyltransferase: SELR_24280, SELR_24440, glyA (SELR_26260).
* L-Serine => Pyruvate. L-Serine <=> Pyruvate + Ammonia (R00220, EC 4.3.1.17, 4.3.1.19). Catalysed by L-serine dehydratase: sdhA (SELR_20230), sdhB (SELR_20240); threonine dehydratase: ilvA.
* (S)-1-Pyrroline-5-carboxylate => L-Proline. L-Proline + NAD+ <=> (S)-1-Pyrroline-5-carboxylate + NADH + H+ (R01248, EC 1.5.1.2). Catalysed by pyrroline-5-carboxylate reductase: proC.
* O-Phospho-L-serine => L-Cysteine. O-Phospho-L-serine + Hydrogen sulfide <=> L-Cysteine + Orthophosphate (R07274, EC 2.5.1.47). Catalysed by cysteine synthase: cysM, cysK.
* L-Histidinol => L-Histidine. L-Histidinol + 2 NAD+ + H2O <=> L-Histidine + 2 NADH + 2 H+ (R01158, EC 1.1.1.23). Catalysed by histidinol dehydrogenase: hisD.
* L-Leucine <=> 4-Methyl-2-oxopentanoate. L-Leucine + 2-Oxoglutarate <=> 4-Methyl-2-oxopentanoate + L-Glutamate (R01090, EC 2.6.1.42). Catalysed by branched-chain amino acid aminotransferase: ilvE.

Modules complete in this genome
* Lysine biosynthesis, DAP dehydrogenase pathway, aspartate => lysine (M00526)
* Lysine biosynthesis, DAP aminotransferase pathway, aspartate => lysine (M00527)
* Valine/isoleucine biosynthesis, pyruvate => valine / 2-oxobutanoate => isoleucine (M00019)
* Cysteine biosynthesis, serine => cysteine (M00021)
* Tryptophan biosynthesis, chorismate => tryptophan (M00023)
* Phenylalanine biosynthesis, chorismate => phenylpyruvate => phenylalanine (M00024)
* Tyrosine biosynthesis, chorismate => HPP => tyrosine (M00025)
* Histidine biosynthesis, PRPP => histidine (M00026)
* Ornithine biosynthesis, glutamate => ornithine (M00028)
* Glycolysis, core module involving three-carbon compounds (M00002)
* PRPP biosynthesis, ribose-5P => PRPP (M00005)
* Proline biosynthesis, glutamate => proline (M00015)
* Threonine biosynthesis, aspartate => homoserine => threonine (M00018)
* Isoleucine biosynthesis, threonine => 2-oxobutanoate => isoleucine (M00570)
* Leucine biosynthesis, 2-oxoisovalerate => 2-oxoisocaproate (M00432)
* Arginine biosynthesis, ornithine => arginine (M00844)
